THIAMINE METABOLISM in an organism or community that the file does not name
Subsystem of reduced_model_ZeLa_P2_Bio146 (LewisLabUCSD/iCHO3K), a genome-scale metabolic model of an organism or community that the file does not name. It holds 4 reactions and 1 gene.

1. thiamin pyrophosphatase, mitochondrial, EC 3.6.1, 3.6.1.-, 3.6.1.15
   h2o + thiamine diphosphate → proton + phosphate + thiamin monophosphate  (mitochondrion)

2. thiamin phosphatase, EC 3.1.3.2
   h2o + thiamin monophosphate → phosphate + thiamin  (cytosol)

3. Thiamin pyrophosphokinase (EC 2.7.6.2)
   atp c10h12n5o13p3 + thiamin → amp c10h12n5o7p + proton + thiamine diphosphate  (cytosol)
   Genes: Tpk1

4. thiamine-diphosphate kinase, EC 2.7.4.15, 2.7.6.2
   atp c10h12n5o13p3 + thiamine diphosphate → adp c10h12n5o10p2 + thiamin triphosphate c12h16n4o10p3s  (cytosol)